One subsystem of KBase model GCF_000010305.1, a genome-scale metabolic model of Gemmatimonas aurantiaca T-27: 12 reactions and 11 genes.
The model file names no subsystems; reactions are grouped by the subsystem or pathway that their identifiers have in BiGG, VMH, KEGG or MetaCyc, so a group may be only a fragment of its pathway.

- NAD + L-Malate <-> NADH + Oxaloacetate + H+ in the cytosol. (S)-malate:NAD+ oxidoreductase (EC 1.1.1.299, 1.1.1.37), encoded by GAU_RS08565. KEGG R00342.
- H2O + Acetyl-CoA + Oxaloacetate -> CoA + H+ + Citrate in the cytosol. acetyl-CoA:oxaloacetate C-acetyltransferase (thioester-hydrolysing) (EC 2.3.3.1, 2.3.3.16, 2.3.3.3), encoded by GAU_RS02910. KEGG R00351.
- Citrate <-> H2O + cis-Aconitate in the cytosol. citrate hydro-lyase (cis-aconitate-forming) (EC 4.2.1.3, 4.2.1.4), encoded by GAU_RS13465. KEGG R01325.
- Isocitrate <-> H2O + cis-Aconitate in the cytosol. isocitrate hydro-lyase (cis-aconitate-forming) (EC 4.2.1.3), encoded by GAU_RS13465. KEGG R01900.
- ATP + CoA + Succinate <-> ADP + Phosphate + Succinyl-CoA in the cytosol. Succinate:CoA ligase (ADP-forming) (EC 6.2.1.5), encoded by GAU_RS08440 and GAU_RS08445. KEGG R00405.
- Succinyl-CoA + Dihydrolipoamide <-> CoA + S-Succinyldihydrolipoamide in the cytosol. succinyl-CoA:enzyme N6-(dihydrolipoyl)lysine S-succinyltransferase (EC 2.3.1.61), encoded by GAU_RS02445. KEGG R02570.
- Lipoamide + 3-Carboxy-1-hydroxypropyl-ThPP <-> TPP + S-Succinyldihydrolipoamide in the cytosol. 3-Carboxy-1-hydroxypropyl-ThPP:lipoamde (EC 1.2.4.2), encoded by GAU_RS01995. KEGG R03316.
- 2-Oxoglutarate + TPP + H+ -> CO2 + 3-Carboxy-1-hydroxypropyl-ThPP in the cytosol. 2-Oxoglutarate:Thiamin diphosphate 2-oxidoreductase(decarboxylating (EC 1.2.4.2), encoded by GAU_RS01995. KEGG R00621.
- NAD + Isocitrate -> NADH + CO2 + 2-Oxoglutarate in the cytosol. Isocitrate:NAD+ oxidoreductase (decarboxylating) (EC 1.1.1.286, 1.1.1.41), encoded by GAU_RS12745. KEGG R00709.
- L-Malate <-> H2O + Fumarate in the cytosol. (S)-malate hydro-lyase (fumarate-forming) (EC 4.2.1.2), encoded by GAU_RS16750 or GAU_RS10180. KEGG R01082.
- NADP + Isocitrate <-> NADPH + H+ + Oxalosuccinate in the cytosol. Isocitrate:NADP+ oxidoreductase (decarboxylating) (EC 1.1.1.42), encoded by GAU_RS12000. KEGG R01899.
- H+ + Oxalosuccinate -> CO2 + 2-Oxoglutarate in the cytosol. oxalosuccinate carboxy-lyase (2-oxoglutarate-forming) (EC 1.1.1.42, 4.1.1.-), encoded by GAU_RS12000. KEGG R00268.

Genes: GAU_RS12000, GAU_RS01995, GAU_RS02445, GAU_RS08565, GAU_RS08440, GAU_RS08445, GAU_RS12745, GAU_RS16750, GAU_RS10180, GAU_RS13465, GAU_RS02910

Subsystem: Citrate cycle (TCA cycle)